One subsystem of Roseibacterium-elongatum (paromita98/RECONSTRUCTION-OF-GENOME-SCALE-METABOLIC-MODEL), a genome-scale metabolic model of Roseicyclus elongatus: 5 reactions and 1 gene.

1. Cytidine aminohydrolase, EC 3.5.4.5, 3.5.4.14
   H2O + H+ + Cytidine => NH3 + Uridine  (cytosol)

2. Uridine:phosphate alpha-D-ribosyltransferase, EC 2.4.2.2, 2.4.2.3
   Phosphate + Uridine <=> Uracil + Ribose 1-phosphate  (cytosol)
   Genes: NZ_CP004372_1_3514472_3513186

3. 5-fluorouridine:phosphate alpha-D-ribosyltransferase, EC 2.4.2.2, 2.4.2.3
   Ribose 1-phosphate + 5-FU <=> Phosphate + 5-Fluorouridine  (cytosol)
   Genes: NZ_CP004372_1_3514472_3513186

4. Deoxycytidine aminohydrolase, EC 3.5.4.5, 3.5.4.14
   H2O + H+ + Deoxycytidine => NH3 + Deoxyuridine  (cytosol)

5. 5'-deoxy-5-fluorocytidine aminohydrolase, EC 3.5.4.5, 3.5.4.14
   H2O + H+ + 5'-Deoxy-5-fluorocytidine => NH3 + Doxifluridine  (cytosol)

Subsystem: pyrimidine ribonucleosides degradation